2-Oxocarboxylic acid metabolism - Facklamia hominis
KEGG pathway fhm01210
Organism: Facklamia hominis (Prokaryotes > Bacteria > Bacilli > Facklamia)
Derived from the reference map by orthology, which does not show that the pathway is active here.
Class: Pathway map

2-Oxocarboxylic acids, also called 2-oxo acids and alpha-keto acids, are the most elementary set of metabolites that includes pyruvate (2-oxopropanoate), 2-oxobutanoate, oxaloacetate (2-oxosuccinate) and 2-oxoglutarate. This diagram illustrates the architecture of chain extension and modification reaction modules for 2-oxocarboxylic acids. The chain extension module RM001 is a tricarboxylic pathway where acetyl-CoA derived carbon is used to extend the chain length by one. The chain modification modules RM002 (including RM032) and RM033, together with a reductive amination step (RC00006 or RC00036), generate basic and branched-chain amino acids, respectively. The modification module RM030 is used in the biosynthesis of glucosinolates, a class of plant secondary metabolites, for conversion to oxime followed by addition of thio-glucose moiety. Furthermore, the chain extension from 2-oxoadipate to 2-oxosuberate is followed by coenzyme B biosynthesis in methonogenic archaea.

## Reactions
  2-Oxoglutarate => Succinyl-CoA. 2-Oxoglutarate + CoA + NAD+ <=> Succinyl-CoA + CO2 + NADH + H+ (R08549, EC 1.2.1.105). Catalysed by dihydrolipoyl dehydrogenase: lpdA (R0V13_06585).
  2-Oxoadipate => Glutaryl-CoA. 2-Oxoadipate + CoA + NAD+ <=> Glutaryl-CoA + CO2 + NADH + H+ (R01933, EC 1.2.1.-). Catalysed by dihydrolipoyl dehydrogenase: lpdA.
  Pyruvate => Acetyl-CoA. Pyruvate + CoA + NAD+ <=> Acetyl-CoA + CO2 + NADH + H+ (R00209, EC 1.2.1.104). Catalysed by pyruvate dehydrogenase E1 component subunit alpha: pdhA (R0V13_06600); pyruvate dehydrogenase E1 component subunit beta: R0V13_06595; dihydrolipoyl dehydrogenase: lpdA; pyruvate dehydrogenase E2 component (dihydrolipoyllysine-residue acetyltransferase): R0V13_06590.
  3-Methyl-2-oxobutanoic acid => 2-Methylpropanoyl-CoA. 3-Methyl-2-oxobutanoic acid + CoA + NAD+ <=> 2-Methylpropanoyl-CoA + CO2 + NADH + H+ (R01210, EC 1.2.1.25). Catalysed by dihydrolipoyl dehydrogenase: lpdA.
  (S)-3-Methyl-2-oxopentanoic acid => (S)-2-Methylbutanoyl-CoA. (S)-3-Methyl-2-oxopentanoic acid + CoA + NAD+ <=> (S)-2-Methylbutanoyl-CoA + CO2 + NADH + H+ (R03171, EC 1.2.1.25). Catalysed by dihydrolipoyl dehydrogenase: lpdA.
  4-Methyl-2-oxopentanoate => 3-Methylbutanoyl-CoA. 4-Methyl-2-oxopentanoate + CoA + NAD+ <=> 3-Methylbutanoyl-CoA + CO2 + NADH + H+ (R01651, EC 1.2.1.25). Catalysed by dihydrolipoyl dehydrogenase: lpdA.

## Modules complete in this genome
  Pyruvate oxidation, pyruvate => acetyl-CoA (M00307)
